One subsystem of AGORA2 Staphylococcus aureus subsp aureus CIG547, a genome-scale metabolic model of Staphylococcus aureus subsp aureus CIG547, version 2.01: 3 reactions and 1 gene.

1. salicylate,NADH:oxygen oxidoreductase, EC 1.14.13.1
   4-Hydroxymethylsalicylate + 2 H+ + NADH + O2 → 4-Hydroxymethylcatechol + CO2 + H2O + NAD+  (cytosol)
   Genes: DH50_RS05000

2. salicylate,NADH:oxygen oxidoreductase, EC 1.14.13.1
   2 H+ + m-Cresotic acid + NADH + O2 → 4-Methylcatechol + CO2 + H2O + NAD+  (cytosol)
   Genes: DH50_RS05000

3. salicylate,NADH:oxygen oxidoreductase, EC 1.14.13.1
   3-Methylsalicylate + 2 H+ + NADH + O2 → 3-Methylcatechol + CO2 + H2O + NAD+  (cytosol)
   Genes: DH50_RS05000

Subsystem: Naphthalene degradation